Pathway: Terpenoid backbone biosynthesis - Mycobacterium tuberculosis UT205
KEGG pathway mtd00900
Organism: Mycobacterium tuberculosis UT205 (Prokaryotes > Bacteria > Actinomycetota > Mycobacterium)
The steps and any description are KEGG's general ones. This genome's genes are matched to them by orthology.
Class: Metabolism > Metabolism of terpenoids and polyketides

Terpenoids, also known as isoprenoids, are a large class of natural products consisting of isoprene (C5) units. There are two biosynthetic pathways, the mevalonate pathway and the non-mevalonate pathway or the MEP/DOXP pathway, for the terpenoid building blocks: isopentenyl diphosphate (IPP) and dimethylallyl diphosphate (DMAPP). The action of prenyltransferases then generates higher-order building blocks: geranyl diphosphate (GPP), farsenyl diphosphate (FPP), and geranylgeranyl diphosphate (GGPP), which are the precursors of monoterpenoids (C10), sesquiterpenoids (C15), and diterpenoids (C20), respectively. Condensation of these building blocks gives rise to the precursors of sterols (C30) and carotenoids (C40). The MEP/DOXP pathway is absent in higher animals and fungi, but in green plants the MEP/DOXP and mevalonate pathways co-exist in separate cellular compartments. The MEP/DOXP pathway, operating in the plastids, is responsible for the formation of essential oil monoterpenes and linalyl acetate, some sesquiterpenes, diterpenes, and carotenoids and phytol. The mevalonate pathway, operating in the cytosol, gives rise to triterpenes, sterols, and most sesquiterpenes.

C5 isoprenoid biosynthesis, non-mevalonate pathway (module M00096, complete in this genome)
(1) D-Glyceraldehyde 3-phosphate + Pyruvate <=> 1-Deoxy-D-xylulose 5-phosphate. Pyruvate + D-Glyceraldehyde 3-phosphate <=> 1-Deoxy-D-xylulose 5-phosphate + CO2 (R05636, EC 2.2.1.7). Catalysed by 1-deoxy-D-xylulose-5-phosphate synthase: dxs1 (UDA_2682c), dxs2 (UDA_3379c).
(2) 1-Deoxy-D-xylulose 5-phosphate => 2-C-Methyl-D-erythritol 4-phosphate. 2-C-Methyl-D-erythritol 4-phosphate + NADP+ <=> 1-Deoxy-D-xylulose 5-phosphate + NADPH + H+ (R05688, EC 1.1.1.267). Catalysed by 1-deoxy-D-xylulose-5-phosphate reductoisomerase: dxr (UDA_2870c).
(3) 2-C-Methyl-D-erythritol 4-phosphate => 4-(Cytidine 5'-diphospho)-2-C-methyl-D-erythritol. 2-C-Methyl-D-erythritol 4-phosphate + CTP <=> 4-(Cytidine 5'-diphospho)-2-C-methyl-D-erythritol + Diphosphate (R05633, EC 2.7.7.60). Catalysed by 2-C-methyl-D-erythritol 4-phosphate cytidylyltransferase: ispD (UDA_3582c).
(4) 4-(Cytidine 5'-diphospho)-2-C-methyl-D-erythritol => 2-Phospho-4-(cytidine 5'-diphospho)-2-C-methyl-D-erythritol. 4-(Cytidine 5'-diphospho)-2-C-methyl-D-erythritol + ATP <=> 2-Phospho-4-(cytidine 5'-diphospho)-2-C-methyl-D-erythritol + ADP (R05634, EC 2.7.1.148). Catalysed by 4-diphosphocytidyl-2-C-methyl-D-erythritol kinase: ispE (UDA_1011).
(5) 2-Phospho-4-(cytidine 5'-diphospho)-2-C-methyl-D-erythritol => 2-C-Methyl-D-erythritol 2,4-cyclodiphosphate. 2-Phospho-4-(cytidine 5'-diphospho)-2-C-methyl-D-erythritol <=> 2-C-Methyl-D-erythritol 2,4-cyclodiphosphate + CMP (R05637, EC 4.6.1.12). Catalysed by 2-C-methyl-D-erythritol 2,4-cyclodiphosphate synthase: ispF (UDA_3581c).
(6) 2-C-Methyl-D-erythritol 2,4-cyclodiphosphate => 1-Hydroxy-2-methyl-2-butenyl 4-diphosphate. 2-C-Methyl-D-erythritol 2,4-cyclodiphosphate + 2 Reduced ferredoxin <=> 1-Hydroxy-2-methyl-2-butenyl 4-diphosphate + H2O + 2 Oxidized ferredoxin (R08689, EC 1.17.7.1). Catalysed by (E)-4-hydroxy-3-methylbut-2-enyl-diphosphate synthase: gcpE (UDA_2868c). Alternatively: 1-Hydroxy-2-methyl-2-butenyl 4-diphosphate + H2O + Oxidized flavodoxin <=> 2-C-Methyl-D-erythritol 2,4-cyclodiphosphate + Reduced flavodoxin (R10859, EC 1.17.7.3). Catalysed by (E)-4-hydroxy-3-methylbut-2-enyl-diphosphate synthase: gcpE.
(7) 1-Hydroxy-2-methyl-2-butenyl 4-diphosphate => Isopentenyl diphosphate. 1-Hydroxy-2-methyl-2-butenyl 4-diphosphate + 2 Reduced ferredoxin + 2 H+ <=> Isopentenyl diphosphate + 2 Oxidized ferredoxin + H2O (R05884, EC 1.17.7.4). Catalysed by 4-hydroxy-3-methylbut-2-en-1-yl diphosphate reductase: lytB1 (UDA_3382c), lytB2 (UDA_1110).
(8) Isopentenyl diphosphate <=> Dimethylallyl diphosphate (R01123, EC 5.3.3.2). Catalysed by isopentenyl-diphosphate Delta-isomerase: idi (UDA_1745c).

C10-C20 isoprenoid biosynthesis, bacteria (module M00364, complete in this genome)
(1) Dimethylallyl diphosphate + Isopentenyl diphosphate => Geranyl diphosphate. Dimethylallyl diphosphate + Isopentenyl diphosphate <=> Diphosphate + Geranyl diphosphate (R01658, EC 2.5.1.1). Catalysed by geranylgeranyl diphosphate synthase, type I: idsA2 (UDA_2173), idsB (UDA_3383c), idsA1 (UDA_3398c).
(2) Geranyl diphosphate + Isopentenyl diphosphate => trans,trans-Farnesyl diphosphate. Geranyl diphosphate + Isopentenyl diphosphate <=> Diphosphate + trans,trans-Farnesyl diphosphate (R02003, EC 2.5.1.10). Catalysed by geranylgeranyl diphosphate synthase, type I: idsA2, idsB, idsA1.
(3) trans,trans-Farnesyl diphosphate + Isopentenyl diphosphate => Geranylgeranyl diphosphate. trans,trans-Farnesyl diphosphate + Isopentenyl diphosphate <=> Diphosphate + Geranylgeranyl diphosphate (R02061, EC 2.5.1.29). Catalysed by geranylgeranyl diphosphate synthase, type I: idsA2, idsB, idsA1.

Further reactions
  Acetyl-CoA <=> Acetoacetyl-CoA. 2 Acetyl-CoA <=> CoA + Acetoacetyl-CoA (R00238, EC 2.3.1.16, 2.3.1.9). Catalysed by acetyl-CoA C-acetyltransferase: fadA2 (UDA_0243), fadA (UDA_0859), UDA_0914c, fadA5 (UDA_3546), fadA6 (UDA_3556c), fadA4 (UDA_1323), UDA_1867, ltp3 (UDA_3523), fadA3 (UDA_1074c).
  Geranyl diphosphate + Isopentenyl diphosphate => 2-cis,6-trans-Farnesyl diphosphate. Geranyl diphosphate + Isopentenyl diphosphate <=> 2-cis,6-trans-Farnesyl diphosphate + Diphosphate (R08528, EC 2.5.1.68). Catalysed by short-chain Z-isoprenyl diphosphate synthase: UDA_1086.
  2-cis,6-trans-Farnesyl diphosphate => trans,octacis-Decaprenyl diphosphate. 2-cis,6-trans-Farnesyl diphosphate + 7 Isopentenyl diphosphate <=> trans,octacis-Decaprenyl diphosphate + 7 Diphosphate (R09244, EC 2.5.1.86). Catalysed by trans,polycis-decaprenyl diphosphate synthase: UDA_2361c.
  1-Hydroxy-2-methyl-2-butenyl 4-diphosphate => Dimethylallyl diphosphate. Dimethylallyl diphosphate + 2 Oxidized ferredoxin + H2O <=> 1-Hydroxy-2-methyl-2-butenyl 4-diphosphate + 2 Reduced ferredoxin + 2 H+ (R08210, EC 1.17.7.4). Catalysed by 4-hydroxy-3-methylbut-2-en-1-yl diphosphate reductase: lytB1, lytB2.

Modules complete in this genome
  C10-C20 isoprenoid biosynthesis, bacteria (M00364)
  C10-C20 isoprenoid biosynthesis, archaea (M00365)
  C5 isoprenoid biosynthesis, non-mevalonate pathway (M00096)
